Genome-scale metabolic model of Lipomyces starkeyi (LabFisUFV/lista-GEM): Pyruvate metabolism
Organism: an organism or community that the file does not name
40 reactions and 48 genes.

1. acetyl-CoA synthetase nuclear, EC 6.2.1.1
   acetate + ATP + coenzyme A -> acetyl-CoA + AMP + diphosphate  (nucleus)
   Genes: ODQ74542.1
   Rhea 23176; KEGG R00235; MetaNetX MNXR95413
   Note: Included by getModelFromHomology

2. homocitrate synthase, EC 2.3.3.14
   2-oxoglutarate + acetyl-CoA + H2O -> coenzyme A + H+ + homocitrate  (nucleus)
   Genes: ODQ74531.1
   Rhea 12929; KEGG R00271; MetaNetX MNXR106445, MNXR141692
   Note: Included by getModelFromHomology

3. aldehyde dehydrogenase (acetylaldehyde, NAD), EC 1.2.1.5
   acetaldehyde + H2O + NAD -> acetate + 2 H+ + NADH  (mitochondrion)
   Genes: ODQ69191.1 or ODQ69510.1 or ODQ70419.1 or ODQ71777.1 or ODQ72007.1 or ODQ73381.1 or ODQ75322.1 or ODQ69510.1 or ODQ70419.1 or ODQ72007.1 or ODQ73381.1 or ODQ75322.1 or ODQ69191.1 or ODQ69510.1 or ODQ70419.1 or ODQ72007.1 or ODQ73381.1 or ODQ75322.1 or ODQ69191.1 or ODQ69510.1 or ODQ70419.1 or ODQ72007.1 or ODQ73381.1 or ODQ75322.1
   Rhea 25294; KEGG R00710; MetaNetX MNXR95749
   Note: Included by getModelFromHomology

4. acetyl-CoA synthetase, EC 6.2.1.1
   acetate + ATP + coenzyme A -> acetyl-CoA + AMP + diphosphate  (mitochondrion)
   Genes: ODQ74542.1
   Rhea 23176; KEGG R00235; MetaNetX MNXR95413
   Note: Included by getModelFromHomology

5. 2-isopropylmalate synthase, EC 2.3.3.13
   3-methyl-2-oxobutanoate + acetyl-CoA + H2O -> 2-isopropylmalate + coenzyme A + H+  (mitochondrion)
   Genes: ODQ71171.1
   Rhea 21524; KEGG R01213; MetaNetX MNXR100879, MNXR132738
   Note: Included by getModelFromHomology

6. acetyl-CoA C-acetyltransferase, EC 2.3.1.9
   2 acetyl-CoA -> acetoacetyl-CoA + coenzyme A  (mitochondrion)
   Genes: ODQ70042.1 or ODQ73140.1 or ODQ74452.1 or ODQ76795.1
   Rhea 21036; KEGG R00238; MetaNetX MNXR95194
   Note: Included by getModelFromHomology

7. acetyl-Coa carboxylase, EC 6.3.4.14, 6.4.1.2
   acetyl-CoA + ATP + bicarbonate -> ADP + H+ + malonyl-CoA + phosphate  (mitochondrion)
   Genes: ODQ72018.1
   Rhea 11308; KEGG R00742; MetaNetX MNXR95219
   Note: Included by getModelFromHomology

8. acetyl-CoA hydrolase, EC 3.1.2.1
   acetyl-CoA + H2O -> acetate + coenzyme A + H+  (mitochondrion)
   Genes: ODQ73083.1
   Rhea 20289; KEGG R00227; MetaNetX MNXR95363
   Note: Included by getModelFromHomology

9. succinyl-CoA:acetate CoA transferase, EC 3.1.2.1
   acetate + succinyl-CoA <-> acetyl-CoA + succinate  (mitochondrion)
   Genes: ODQ73083.1
   Rhea 35711; KEGG R10343; MetaNetX MNXR104636
   Note: Included by getModelFromHomology

10. homocitrate synthase, EC 2.3.3.14
   2-oxoglutarate + acetyl-CoA + H2O -> coenzyme A + H+ + homocitrate  (mitochondrion)
   Genes: ODQ74531.1
   Rhea 12929; KEGG R00271; MetaNetX MNXR106445, MNXR141692
   Note: Included by getModelFromHomology

11. aldehyde dehydrogenase (acetylaldehyde, NADP), EC 1.2.1.5
   acetaldehyde + H2O + NADP(+) -> acetate + 2 H+ + NADPH  (mitochondrion)
   Genes: ODQ69191.1 or ODQ69510.1 or ODQ70419.1 or ODQ71777.1 or ODQ72007.1 or ODQ73381.1 or ODQ75322.1 or ODQ69510.1 or ODQ70419.1 or ODQ72007.1 or ODQ73381.1 or ODQ75322.1 or ODQ69191.1 or ODQ69510.1 or ODQ70419.1 or ODQ72007.1 or ODQ73381.1 or ODQ75322.1 or ODQ69191.1 or ODQ69510.1 or ODQ70419.1 or ODQ72007.1 or ODQ73381.1 or ODQ75322.1
   Rhea 25298; KEGG R00711; MetaNetX MNXR95750
   Note: Included by getModelFromHomology

12. aldehyde dehydrogenase (indole-3-acetaldehyde, NAD), EC 1.2.1.5
   H2O + indol-3-ylacetaldehyde + NAD -> 2 H+ + indole-3-acetate + NADH  (mitochondrion)
   Genes: ODQ69191.1 or ODQ69510.1 or ODQ70419.1 or ODQ71777.1 or ODQ72007.1 or ODQ73381.1 or ODQ75322.1 or ODQ69510.1 or ODQ70419.1 or ODQ72007.1 or ODQ73381.1 or ODQ75322.1 or ODQ69191.1 or ODQ69510.1 or ODQ70419.1 or ODQ72007.1 or ODQ73381.1 or ODQ75322.1 or ODQ69191.1 or ODQ69510.1 or ODQ70419.1 or ODQ72007.1 or ODQ73381.1 or ODQ75322.1
   Rhea 30867; KEGG R02678; MetaNetX MNXR95744
   Note: Included by getModelFromHomology

13. aldehyde dehydrogenase (indole-3-acetaldehyde, NADP), EC 1.2.1.5
   H2O + indol-3-ylacetaldehyde + NADP(+) -> 2 H+ + indole-3-acetate + NADPH  (mitochondrion)
   Genes: ODQ69191.1 or ODQ69510.1 or ODQ70419.1 or ODQ71777.1 or ODQ72007.1 or ODQ73381.1 or ODQ75322.1 or ODQ69510.1 or ODQ70419.1 or ODQ72007.1 or ODQ73381.1 or ODQ75322.1 or ODQ69191.1 or ODQ69510.1 or ODQ70419.1 or ODQ72007.1 or ODQ73381.1 or ODQ75322.1 or ODQ69191.1 or ODQ69510.1 or ODQ70419.1 or ODQ72007.1 or ODQ73381.1 or ODQ75322.1
   MetaNetX MNXR95746
   Note: Included by getModelFromHomology

14. Aminobutyraldehyde dehydrogenase, EC 1.2.1.5
   4-aminobutanal + H2O + NAD -> gamma-aminobutyrate + 2 H+ + NADH  (mitochondrion)
   Genes: ODQ69191.1 or ODQ69510.1 or ODQ70419.1 or ODQ71777.1 or ODQ72007.1 or ODQ73381.1 or ODQ75322.1 or ODQ69510.1 or ODQ70419.1 or ODQ72007.1 or ODQ73381.1 or ODQ75322.1 or ODQ69191.1 or ODQ69510.1 or ODQ70419.1 or ODQ72007.1 or ODQ73381.1 or ODQ75322.1 or ODQ69191.1 or ODQ69510.1 or ODQ70419.1 or ODQ72007.1 or ODQ73381.1 or ODQ75322.1
   Rhea 19105; KEGG R02549; MetaNetX MNXR95191
   Note: Included by getModelFromHomology

15. fumarase, EC 4.2.1.2
   fumarate + H2O <-> (S)-malate  (mitochondrion)
   Genes: ODQ76133.1
   Rhea 12460; KEGG R01082; MetaNetX MNXR99705
   Note: Included by getModelFromHomology

16. malate dehydrogenase, EC 1.1.1.37
   (S)-malate + NAD <-> H+ + NADH + oxaloacetate  (mitochondrion)
   Genes: ODQ71211.1 or ODQ72602.1
   Rhea 21432; KEGG R00342; MetaNetX MNXR101439
   Note: Included by getModelFromHomology

17. malic enzyme (NAD), EC 1.1.1.38
   (S)-malate + NAD -> carbon dioxide + NADH + pyruvate  (mitochondrion)
   Genes: ODQ72042.1
   Rhea 12653; KEGG R00214; MetaNetX MNXR101446
   Note: Included by getModelFromHomology

18. pyruvate dehydrogenase, EC 1.2.4.1, 1.8.1.4, 2.3.1.12
   coenzyme A + NAD + pyruvate -> acetyl-CoA + carbon dioxide + NADH  (mitochondrion)
   Genes: ODQ70549.1 and ODQ74985.1 and ODQ76554.1 and ODQ71639.1 and ODQ75009.1
   Rhea 28042; KEGG R00209; MetaNetX MNXR102425
   Note: Included by getModelFromHomology

19. malic enzyme (NADP), EC 1.1.1.38
   (S)-malate + NADP(+) -> carbon dioxide + NADPH + pyruvate  (mitochondrion)
   Genes: ODQ72042.1
   Rhea 18253; KEGG R00216; MetaNetX MNXR101443
   Note: Included by getModelFromHomology

20. fumarase, cytoplasmic, EC 4.2.1.2
   fumarate + H2O <-> (S)-malate  (cytoplasm)
   Genes: ODQ76133.1
   Rhea 12460; KEGG R01082; MetaNetX MNXR99705
   Note: Included by getModelFromHomology

21. malate dehydrogenase, cytoplasmic, EC 1.1.1.37
   (S)-malate + NAD <-> H+ + NADH + oxaloacetate  (cytoplasm)
   Genes: ODQ71211.1 or ODQ72602.1
   Rhea 21432; KEGG R00342; MetaNetX MNXR101439
   Note: Included by getModelFromHomology

22. phosphoenolpyruvate carboxykinase, EC 4.1.1.49
   ATP + oxaloacetate -> ADP + carbon dioxide + phosphoenolpyruvate  (cytoplasm)
   Genes: ODQ75488.1
   Rhea 18617; KEGG R00341; MetaNetX MNXR103099
   Note: Included by getModelFromHomology

23. pyruvate kinase, EC 2.7.1.40
   ADP + H+ + phosphoenolpyruvate -> ATP + pyruvate  (cytoplasm)
   Genes: ODQ76269.1
   Rhea 18157; KEGG R00200; MetaNetX MNXR103371
   Note: Included by getModelFromHomology

24. pyruvate carboxylase, EC 6.4.1.1
   ATP + bicarbonate + pyruvate -> ADP + H+ + oxaloacetate + phosphate  (cytoplasm)
   Genes: ODQ71719.1 or ODQ71781.1 or ODQ73523.1 or ODQ71719.1 or ODQ71781.1 or ODQ73523.1 or ODQ71719.1 or ODQ71781.1 or ODQ73523.1
   Rhea 20844; KEGG R00344; MetaNetX MNXR102391
   Note: Included by getModelFromHomology

25. hydroxyacylglutathione hydrolase, EC 3.1.2.6
   (R)-S-lactoylglutathione + H2O -> (R)-lactate + glutathione + H+  (mitochondrion)
   Genes: ODQ75914.1
   Rhea 25245; KEGG R01736; MetaNetX MNXR100353
   Note: Included by getModelFromHomology

26. L-lactaldehyde:NADP+ 1-oxidoreductase, EC 1.1.1.-, 1.1.1.21, 1.1.1.265, 1.1.1.283
   H+ + methylglyoxal + NADPH -> (S)-lactaldehyde + NADP(+)  (cytoplasm)
   Genes: ODQ69053.1 or ODQ70211.1 or ODQ70901.1 or ODQ71493.1 or ODQ71580.1 or ODQ73518.1 or ODQ74579.1 or ODQ75295.1 or ODQ76080.1 or ODQ69632.1 or ODQ76344.1 or ODQ68886.1 or ODQ70211.1 or ODQ70901.1 or ODQ71493.1 or ODQ73518.1 or ODQ75295.1 or ODQ76080.1
   Rhea 21748; KEGG R02260; MetaNetX MNXR101010
   Note: Included by getModelFromHomology

27. aldehyde dehydrogenase (acetaldehyde, NADP), EC 1.2.1.4
   acetaldehyde + H2O + NADP(+) -> acetate + 2 H+ + NADPH  (cytoplasm)
   Genes: ODQ69510.1 or ODQ70419.1 or ODQ72007.1 or ODQ73381.1 or ODQ75322.1 or ODQ69191.1 or ODQ69510.1 or ODQ70419.1 or ODQ72007.1 or ODQ73381.1 or ODQ75322.1 or ODQ69191.1 or ODQ69510.1 or ODQ70419.1 or ODQ72007.1 or ODQ73381.1 or ODQ75322.1
   Rhea 25298; KEGG R00711; MetaNetX MNXR95750
   Note: Included by getModelFromHomology

28. acetyl-CoA synthetase, EC 6.2.1.1
   acetate + ATP + coenzyme A -> acetyl-CoA + AMP + diphosphate  (cytoplasm)
   Genes: ODQ74542.1
   Rhea 23176; KEGG R00235; MetaNetX MNXR95413
   Note: Included by getModelFromHomology

29. 2-isopropylmalate synthase, EC 2.3.3.13
   3-methyl-2-oxobutanoate + acetyl-CoA + H2O -> 2-isopropylmalate + coenzyme A + H+  (cytoplasm)
   Genes: ODQ71171.1
   Rhea 21524; KEGG R01213; MetaNetX MNXR100879, MNXR132738
   Note: Included by getModelFromHomology

30. acetyl-CoA C-acetyltransferase, EC 2.3.1.9
   2 acetyl-CoA -> acetoacetyl-CoA + coenzyme A  (cytoplasm)
   Genes: ODQ70042.1 or ODQ73140.1 or ODQ74452.1 or ODQ76795.1
   Rhea 21036; KEGG R00238; MetaNetX MNXR95194
   Note: Included by getModelFromHomology

31. acetyl-CoA carboxylase, reaction, EC 6.3.4.14
   acetyl-CoA + ATP + bicarbonate -> ADP + H+ + malonyl-CoA + phosphate  (cytoplasm)
   Genes: ODQ75673.1 and ODQ72018.1
   Rhea 11308; KEGG R00742; MetaNetX MNXR95219
   Note: Included by getModelFromHomology

32. malate synthase, EC 2.3.3.9
   acetyl-CoA + glyoxylate + H2O -> (S)-malate + coenzyme A + H+  (cytoplasm)
   Genes: ODQ71705.1
   Rhea 18181; KEGG R00472; MetaNetX MNXR101347
   Note: Included by getModelFromHomology

33. aldehyde dehydrogenase (indole-3-acetaldehyde, NADP), EC 1.2.1.4
   H2O + indol-3-ylacetaldehyde + NADP(+) -> 2 H+ + indole-3-acetate + NADPH  (cytoplasm)
   Genes: ODQ69510.1 or ODQ70419.1 or ODQ72007.1 or ODQ73381.1 or ODQ75322.1 or ODQ69191.1 or ODQ69510.1 or ODQ70419.1 or ODQ72007.1 or ODQ73381.1 or ODQ75322.1 or ODQ69191.1 or ODQ69510.1 or ODQ70419.1 or ODQ72007.1 or ODQ73381.1 or ODQ75322.1
   MetaNetX MNXR95746
   Note: Included by getModelFromHomology

34. malate synthase, EC 2.3.3.9
   acetyl-CoA + glyoxylate + H2O -> (S)-malate + coenzyme A + H+  (peroxisome)
   Genes: ODQ71705.1
   Rhea 18181; KEGG R00472; MetaNetX MNXR101347
   Note: Included by getModelFromHomology

35. malate dehydrogenase, peroxisomal, EC 1.1.1.37
   (S)-malate + NAD <-> H+ + NADH + oxaloacetate  (peroxisome)
   Genes: ODQ71211.1 or ODQ72602.1
   Rhea 21432; KEGG R00342; MetaNetX MNXR101439
   Note: Included by getModelFromHomology

36. glycine-cleavage complex (lipoamide), EC 1.2.4.2, 1.4.4.2, 1.8.1.4, 2.1.2.10, 2.3.1.61
   dihydrolipoamide + NAD -> H+ + lipoamide + NADH  (mitochondrion)
   Genes: (ODQ72966.1 and ODQ76554.1 and ODQ74141.1) or (ODQ72966.1 and ODQ76554.1 and ODQ74141.1) or ODQ74141.1
   Rhea 33059; KEGG R01698; MetaNetX MNXR100066
   Note: Included by getModelFromHomology

37. oxoglutarate dehydrogenase (lipoamide), EC 1.2.4.2, 1.8.1.4, 2.3.1.61
   2-oxoglutarate + H+ + lipoamide -> carbon dioxide + S(8)-succinyldihydrolipoamide  (mitochondrion)
   Genes: ODQ72966.1 and ODQ76554.1 and ODQ74141.1
   MetaNetX MNXR95657
   Note: Included by getModelFromHomology

38. oxoglutarate dehydrogenase (dihydrolipoamide S-succinyltransferase), EC 1.2.4.2, 1.8.1.4, 2.3.1.61
   coenzyme A + S(8)-succinyldihydrolipoamide -> dihydrolipoamide + succinyl-CoA  (mitochondrion)
   Genes: ODQ72966.1 and ODQ76554.1 and ODQ74141.1
   MetaNetX MNXR95656
   Note: Included by getModelFromHomology

39. hydroxyacylglutathione hydrolase, EC 3.1.2.6
   (R)-S-lactoylglutathione + H2O -> (R)-lactate + glutathione + H+  (cytoplasm)
   Genes: ODQ75914.1
   Rhea 25245; KEGG R01736; MetaNetX MNXR100353
   Note: Included by getModelFromHomology

40. lactoylglutathione lyase, EC 4.4.1.5
   glutathione + methylglyoxal -> (R)-S-lactoylglutathione  (cytoplasm)
   Genes: ODQ71096.1
   Note: Identified from homology to Yarrowia lipolytica

Genes: ODQ71171.1, ODQ70042.1, ODQ73140.1, ODQ74452.1, ODQ76795.1, ODQ72018.1, ODQ75673.1, ODQ73083.1, ODQ74542.1, ODQ69510.1, ODQ70419.1, ODQ72007.1, ODQ73381.1, ODQ75322.1, ODQ69191.1, ODQ71777.1, ODQ76133.1, ODQ72966.1, ODQ76554.1, ODQ74141.1, ODQ74531.1, ODQ75914.1, ODQ69053.1, ODQ70211.1, ODQ70901.1, ODQ71493.1, ODQ71580.1, ODQ73518.1, ODQ74579.1, ODQ75295.1, ODQ76080.1, ODQ69632.1, ODQ76344.1, ODQ68886.1, ODQ71211.1, ODQ72602.1, ODQ71705.1, ODQ72042.1, ODQ75488.1, ODQ71719.1, ODQ71781.1, ODQ73523.1, ODQ70549.1, ODQ74985.1, ODQ71639.1, ODQ75009.1, ODQ76269.1, ODQ71096.1